Aspergillus_nidulans.ASM1142v1-M--35.009554676422326 (zoey-rw/soil_microbe_GEMs): Amino sugar and nucleotide sugar metabolism
Organism: an organism or community that the file does not name
5 reactions and 5 genes.
The model file names no subsystems; reactions are grouped by the subsystem or pathway that their identifiers have in BiGG, VMH, KEGG or MetaCyc, so a group may be only a fragment of its pathway.

reaction | equation | compartment | EC | gene rule | PMID
UF00793_C: NADH:ferricytochrome-b5 oxidoreductase (1.6.2.2) | 2 ferricytochrome b5 + NADH(2-) ⇌ 2 ferrocytochrome b5 + H+ + NAD(1-) | cytosol | 1.6.2.2 | CBF75218 | -
UF01014_C: acetyl-CoA:D-glucosamine-6-phosphate N-acetyltransferase (2.3.1.4) | acetyl-CoA(4-) + alpha-D-glucosamine 6-phosphate ⇌ N-acetyl-D-glucosamine 6-phosphate + coenzyme A(4-) + H+ | cytosol | 2.3.1.4 | CBF78195 | -
UF02228_C: N-Acetyl-D-glucosamine 1-phosphate 1.6-phosphomutase (5.4.2.3) | N-acetyl-D-glucosamine 6-phosphate ⇌ N-acetyl-alpha-D-glucosamine 1-phosphate(2-) | cytosol | 5.4.2.3 | CBF74428 | -
UF01474_C: UTP:N-acetyl-D-glucosamine-1-phosphate uridylyltransferase (2.7.7.23) | N-acetyl-alpha-D-glucosamine 1-phosphate(2-) + H+ + UTP(4-) → diphosphate(3-) + UDP-N-acetyl-alpha-D-glucosamine(2-) | cytosol | 2.7.7.23 | CBF82564 | -
UF01102_C: UDP-N-acetyl-D-glucosamine:chitin 4-beta-N-acetylglucosaminyl-transferase (2.4.1.16) | UDP-N-acetyl-alpha-D-glucosamine(2-) → Chitin monomer + H+ + UDP(3-) | cytosol | 2.4.1.16 | CBF69713 | -